Reactions with no subsystem in Arabidopsis thaliana
Subsystem of Model Exported from COBRA Toolbox (emilpaulitz/PCM), a genome-scale metabolic model of Arabidopsis thaliana. It holds 72 reactions and 49 genes.

reaction | equation | compartment | EC | gene rule | PMID
R00094: glutathione:NAD+ oxidoreductase | NAD+ + 2 Glutathione ⇌ NADH + H+, proton + Glutathione disulfide | chloroplast | 1.8.1.7 | GR [At3g54660] | -
R00430: GTP:pyruvate 2-O-phosphotransferase | Guanosine diphosphate + Phosphoenolpyruvate + H+, proton → Pyruvate + Guanosine triphosphate | chloroplast | 2.7.1.40 | (PKp3 [At1g32440] and PKP-ALPHA [At3g22960]) or (PKP-ALPHA [At3g22960] and PKP-BETA1 [At5g52920]) | -
R01699: pyruvate:[dihydrolipoyllysine-residue acetyltransferase]-lipoyllysine 2-oxidoreductase (decarboxylating, acceptor-acetylating) | Pyruvate + H+, proton + (R)-N6-lipoyl-L-lysyl-[protein] → CO2, carbon dioxide + (R)-N6-(S8-acetyldihydrolipoyl)-L-lysine residue | chloroplast | 1.2.4.1 | PDH-E1 ALPHA [At1g01090] or PDH-E1 BETA [At1g30120] or AT2G34590 [At2g34590] | -
R00134: formate:NADP+ oxidoreductase | NADP+ + Formate ⇌ NADPH + CO2, carbon dioxide | chloroplast | 1.17.1.10 | - | -
R03050: 2-Acetolactate pyruvate-lyase (carboxylating) | ThPP, Thiamine pyrophosphate + 2-Acetolactate ⇌ Pyruvate + 2-(alpha-Hydroxyethyl)thiamine diphosphate | chloroplast | 2.2.1.6 | CSR1 [At3g48560] | -
R01148: D-alanine:2-oxoglutarate aminotransferase | alpha-Ketoglutarate, 2-Oxoglutarate + H+, proton + D-Alanine ⇌ Pyruvate + D-Glutamate | chloroplast | 2.6.1.21 | ADCL [At5g57850] | -
R00260: glutamate racemase | Glutamate + H+, proton ⇌ D-Glutamate | chloroplast | 5.1.1.3 | - | -
R04673: (S)-2-Aceto-2-hydroxybutanoate pyruvate-lyase (carboxylating) | H+, proton + 2-Oxobutanoate + 2-(alpha-Hydroxyethyl)thiamine diphosphate ⇌ ThPP, Thiamine pyrophosphate + (S)-2-Aceto-2-hydroxybutanoate | chloroplast | 2.2.1.6 | CSR1 [At3g48560] | -
R00572: CTP:pyruvate 2-O-phosphotransferase | Phosphoenolpyruvate + H+, proton + CDP → Pyruvate + Cytidine triphosphate | chloroplast | 2.7.1.40 | (PKp3 [At1g32440] and PKP-ALPHA [At3g22960]) or (PKP-ALPHA [At3g22960] and PKP-BETA1 [At5g52920]) | -
R00767: CTP:D-fructose-6-phosphate 1-phosphotransferase | Cytidine triphosphate + H+, proton + D-Fructose 6-phosphate → CDP + Fructose 1,6-bisphosphate | chloroplast | 2.7.1.11 | PFK5 [At2g22480] or PFK4 [At5g61580] | -
R00659: UTP:pyruvate 2-O-phosphotransferase | Uridine diphosphate + Phosphoenolpyruvate + H+, proton → Pyruvate + Uridine triphosphate | chloroplast | 2.7.1.40 | (PKp3 [At1g32440] and PKP-ALPHA [At3g22960]) or (PKP-ALPHA [At3g22960] and PKP-BETA1 [At5g52920]) | -
R00769: UTP:D-fructose-6-phosphate 1-phosphotransferase | Uridine triphosphate + H+, proton + D-Fructose 6-phosphate → Uridine diphosphate + Fructose 1,6-bisphosphate | chloroplast | 2.7.1.11 | PFK5 [At2g22480] or PFK4 [At5g61580] | -
R00724: ITP:pyruvate 2-O-phosphotransferase | Phosphoenolpyruvate + 2 H+, proton + IDP → Pyruvate + ITP | chloroplast | 2.7.1.40 | (PKp3 [At1g32440] and PKP-ALPHA [At3g22960]) or (PKP-ALPHA [At3g22960] and PKP-BETA1 [At5g52920]) | -
R00725: ITP:D-glucose 6-phosphotransferase | Glucose + ITP → D-Glucose 6-phosphate + IDP | chloroplast | 2.7.1.1 | HXK3 [At1g47840] | -
R00770: ITP:D-fructose-6-phosphate 1-phosphotransferase | ITP + D-Fructose 6-phosphate → IDP + Fructose 1,6-bisphosphate | chloroplast | 2.7.1.11 | PFK5 [At2g22480] or PFK4 [At5g61580] | -
R01138: dATP:pyruvate 2-O-phosphotransferase | Phosphoenolpyruvate + H+, proton + dADP → Pyruvate + dATP | chloroplast | 2.7.1.40 | (PKp3 [At1g32440] and PKP-ALPHA [At3g22960]) or (PKP-ALPHA [At3g22960] and PKP-BETA1 [At5g52920]) | -
R01139: dATP:D-glucose 6-phosphotransferase | Glucose + H+, proton + dATP → D-Glucose 6-phosphate + dADP | chloroplast | 2.7.1.1 | HXK3 [At1g47840] | -
R01655: 5,10-Methenyltetrahydrofolate 5-hydrolase (decyclizing) | H2O, water + 5,10-Methenyltetrahydrofolate ⇌ H+, proton + 10-Formyltetrahydrofolate | chloroplast | 3.5.4.9 | AT4G00600 [At4g00600] or EMB3127 [At4g00620] | -
R03321: beta-D-Glucose 6-phosphate ketol-isomerase | 2 H+, proton + beta-D-glucose 6-phosphate ⇌ D-Fructose 6-phosphate | chloroplast | 5.3.1.9 | PGI1 [At4g24620] | -
R10086: L-glutamate:ferredoxin oxidoreductase (deaminating) | Ammonia + alpha-Ketoglutarate, 2-Oxoglutarate + 2 H+, proton + 2 Reduced ferredoxin → H2O, water + Glutamate + 2 Oxidized ferredoxin | chloroplast | 1.4.7.1 | GLU2 [At2g41220] or GLU1 [At5g04140] or GLT1 [At5g53460] | -
R00188: adenosine-3',5'-bisphosphate 3'-phosphohydrolase | H2O, water + Adenosine 3',5'-bisphosphate → Orthophosphate + Adenosine 5-monophosphate | chloroplast | 3.1.3.7, 3.1.3.97 | - | -
R07176: AMP,sulfite:thioredoxin-disulfide oxidoreductase (adenosine-5'-phosphosulfate-forming) | Adenosine 5-monophosphate + 2 H+, proton + Sulfite + Thioredoxin disulfide → Adenosine 5-phosphosulfate + Thioredoxin | chloroplast | 1.8.4.10 | - | -
R04859: O3-acetyl-L-serine:thiosulfate 2-amino-2-carboxyethyltransferase (reducing, L-cysteine-forming); | O-Acetyl-L-serine + Thiosulfate + Thioredoxin ⇌ Acetate + 2 H+, proton + Sulfite + Cysteine + Thioredoxin disulfide | chloroplast | 2.5.1.47 | OASB [At2g43750] | -
R10645: tRNA (N6-dimethylallyladenosine):sulfur-donor,S-adenosyl-L-methionine C2-methylthiotransferase | NADPH + 2 S-Adenosylmethionine + tRNA containing 6-isopentenyladenosine + Sulfur donor ⇌ NADP+ + Adenosylhomocysteine + L-Methionine + H+, proton + 5'-Deoxyadenosine + 2-Methylthio-N6-dimethylallyladenine in tRNA | chloroplast | 2.8.4.3 | AT4G36390 [At4g36390] | -
R10646 | NADPH + S-Adenosylmethionine + tRNA containing 6-isopentenyladenosine + Sulfur donor ⇌ NADP+ + L-Methionine + 5'-Deoxyadenosine + 2-Thio-N6-dimethylallyladenine in tRNA | chloroplast | 2.8.4.3 | AT4G36390 [At4g36390] | -
R10647 | S-Adenosylmethionine + 2-Thio-N6-dimethylallyladenine in tRNA ⇌ Adenosylhomocysteine + H+, proton + 2-Methylthio-N6-dimethylallyladenine in tRNA | chloroplast | 2.8.4.3 | AT4G36390 [At4g36390] | -
R10948: ATP:HCO3- phosphotransferase | Adenosine 5-triphosphate + 2 H+, proton + Bicarbonate → Adenosine 5-diphosphate + Carboxyphosphate | chloroplast | 6.3.5.5 | CARB [At1g29900] or CARA [At3g27740] | -
R08676: ADP-glucose:D-fructose 2-alpha-D-glucosyltransferase | Adenosine 5-diphosphate + H+, proton + Sucrose ⇌ ADP-Glucose + D-Fructose | chloroplast | 2.4.1.13 | SUS2 [At5g49190] | -
R01052: ADP:D-ribose-5-phosphate adenylyltransferase | Adenosine 5-diphosphate + 3 H+, proton + D-Ribose 5-phosphate → Orthophosphate + ADP-ribose | chloroplast | 2.7.7.35 | - | -
R10949 | Ammonia + Carboxyphosphate → Orthophosphate + 3 H+, proton + Carbamate | chloroplast | 6.3.5.5 | CARB [At1g29900] or CARA [At3g27740] | -
aMetMethTr: adomet-dependent methyltransferase | S-Adenosylmethionine + Tetrahydropteroyltri-L-glutamate ⇌ Adenosylhomocysteine + H+, proton + 5-Methyltetrahydropteroyltri-L-glutamate | chloroplast | 2.1.1.- | - | -
R01858: dGTP:pyruvate 2-O-phosphotransferase | Phosphoenolpyruvate + 2 H+, proton + dGDP → Pyruvate + dGTP | chloroplast | 2.7.1.40 | (PKp3 [At1g32440] and PKP-ALPHA [At3g22960]) or (PKP-ALPHA [At3g22960] and PKP-BETA1 [At5g52920]) | -
R04928: ATP:adenylylsulfate 3'-phosphotransferase | Adenosine 5-triphosphate + H+, proton + Adenylyl selenate → Adenosine 5-diphosphate + 3'-Phosphoadenylyl selenate | chloroplast | 2.7.1.25 | APK [At2g14750] or AKN2 [At4g39940] or APK4 [At5g67520] | -
R04940: rxn11637 | NADPH + 3'-Phosphoadenylyl selenate → NADP+ + 5 H+, proton + Selenite + Adenosine 3',5'-bisphosphate | chloroplast | - | - | -
R02016: NADPH:oxidized-thioredoxin oxidoreductase | NADPH + H+, proton + Thioredoxin disulfide → NADP+ + Thioredoxin | chloroplast | 1.8.1.9 | NTRC [At2g41680] | -
R12690 | [Protein]-S-sulfanyl-L-cysteine + Thioredoxin → H+, proton + Hydrosulfide + [Protein]-L-cysteine + Thioredoxin disulfide | chloroplast | 2.8.1.2 | - | -
R11227 | O2, oxygen + 2 H+, proton + 2 Reduced ferredoxin + Pheophorbide a → H2O, water + 2 Oxidized ferredoxin + Epoxypheophorbide a | chloroplast | 1.14.15.17 | ACD1 [At3g44880] | -
R01158: L-histidinol:NAD+ oxidoreductase | H2O, water + 2 NAD+ + L-histidinol → 2 NADH + 2 H+, proton + L-Histidine | chloroplast | 1.1.1.23 | HDH [At5g63890] | -
R09502: ferredoxin:thioredoxin disulfide oxidoreductase | 2 H+, proton + 2 Reduced ferredoxin + Thioredoxin disulfide → 2 Oxidized ferredoxin + Thioredoxin | chloroplast | 1.8.7.2 | AT2G04700 [At2g04700] | -
R10068: magnesium-protoporphyrin-IX 13-monomethyl ester,NADPH:oxygen oxidoreductase (hydroxylating) | 3 NADPH + 3 O2, oxygen + 2 H+, proton + Magnesium protoporphyrin monomethyl ester → 5 H2O, water + 3 NADP+ + Divinylprotochlorophyllide | chloroplast | 1.14.13.81 | CRD1 [At3g56940] | -
R04326: rxn03005 | H2O, water + 5,10-Methenyltetrahydrofolate + 5-phosphoribosylglycineamide → 2 H+, proton + 5,6,7,8-Tetrahydrofolate + 5-phosphoribosyl-formylglycinamide | chloroplast | 2.1.2.2 | AT1G31220 [At1g31220] | -
R07358: NADH:quinone oxidoreductase | NADH + H+, proton + Quinone → NAD+ + Hydroquinone | chloroplast | 1.6.5.2, 1.6.5.9 | - | -
AOX4_quin_h: Alternative NAD(P)H-ubiquinone oxidoreductase | O2, oxygen + 2 Hydroquinone → 2 H2O, water + 2 Quinone | chloroplast | - | IM [At4g22260] | -
R00802: sucrose alpha-glucohydrolase | H2O, water + Sucrose → alpha-D-Glucose + D-Fructose | chloroplast | 3.2.1.20, 3.2.1.26, 3.2.1.48 | INV-E [At5g22510] | -
R04949: cyanoglycoside glucohydrolase | H2O, water + Cyanoglycoside → Glucose + Cyanohydrin | chloroplast | 3.2.1.21 | - | -
R04948: UDPglucose:(S)-4-hydroxymandelonitrile beta-D-glucosyltransferase | UDP-Glucose + Cyanohydrin → Uridine diphosphate + H+, proton + Cyanoglycoside | chloroplast | 2.4.1.178, 2.4.1.63, 2.4.1.85 | - | -
R07359: NADPH:quinone oxidoreductase | NADPH + H+, proton + Quinone → NADP+ + Hydroquinone | chloroplast | 1.6.5.10, 1.6.5.2 | - | -
R01659: dimethylallyl-diphosphate:isopentenyl-diphosphate dimethylallylcistransferase | 3 H+, proton + [PR0101] Isopentenyl_diphosphate + Dimethylallyl_diphosphate → Diphosphate, Pyrophosphate + Neryl diphosphate | chloroplast | 2.5.1.142, 2.5.1.28, 2.5.1.92 | - | -
R05611: rxn12008 | Diphosphate, Pyrophosphate + all-trans-Octaprenyl diphosphate → [PR0101] Isopentenyl_diphosphate + all-trans-Heptaprenyl diphosphate | chloroplast | 2.5.1.- | TH1 [At1g22940] or SPS1 [At1g78510] or AT2G18620 [At2g18620] or AT3G14510 [At3g14510] or AT3G14530 [At3g14530] or GGPS3 [At3g14550] or AT3G29430 [At3g29430] or AT3G32040 [At3g32040] or GGPS1 [At4g36810] | -
R07267: (E)-octaprenyl-diphosphate:isopentenyl-diphosphate octaprenyltranstransferase | [PR0101] Isopentenyl_diphosphate + all-trans-Octaprenyl diphosphate → Diphosphate, Pyrophosphate + all-trans-Nonaprenyl diphosphate | chloroplast | 2.5.1.- | TH1 [At1g22940] or SPS1 [At1g78510] or AT2G18620 [At2g18620] or AT3G14510 [At3g14510] or AT3G14530 [At3g14530] or GGPS3 [At3g14550] or AT3G29430 [At3g29430] or AT3G32040 [At3g32040] or GGPS1 [At4g36810] | -
R12638 | [PR0101] Isopentenyl_diphosphate + Neryl diphosphate ⇌ Diphosphate, Pyrophosphate + 2-cis,6-cis-Farnesyl diphosphate | chloroplast | 2.5.1.142, 2.5.1.92 | - | -
R12639 | [PR0101] Isopentenyl_diphosphate + 2-cis,6-cis-Farnesyl diphosphate ⇌ Diphosphate, Pyrophosphate + Nerylneryl diphosphate | chloroplast | 2.5.1.142 | - | -
R05613: PPTT | [PR0101] Isopentenyl_diphosphate + all-trans-Pentaprenyl diphosphate → Diphosphate, Pyrophosphate + all-trans-Hexaprenyl diphosphate | chloroplast | 2.5.1.- | TH1 [At1g22940] or SPS1 [At1g78510] or AT2G18620 [At2g18620] or AT3G14510 [At3g14510] or AT3G14530 [At3g14530] or GGPS3 [At3g14550] or AT3G29430 [At3g29430] or AT3G32040 [At3g32040] or GGPS1 [At4g36810] | -
R05612: trans-hexaprenyltranstransferase | [PR0101] Isopentenyl_diphosphate + all-trans-Hexaprenyl diphosphate → Diphosphate, Pyrophosphate + all-trans-Heptaprenyl diphosphate | chloroplast | 2.5.1.- | TH1 [At1g22940] or SPS1 [At1g78510] or AT2G18620 [At2g18620] or AT3G14510 [At3g14510] or AT3G14530 [At3g14530] or GGPS3 [At3g14550] or AT3G29430 [At3g29430] or AT3G32040 [At3g32040] or GGPS1 [At4g36810] | -
hepta2octaPP_h: (E)-heptaprenyl-diphosphate:isopentenyl-diphosphate heptaprenyltranstransferase | [PR0101] Isopentenyl_diphosphate + all-trans-Heptaprenyl diphosphate → Diphosphate, Pyrophosphate + all-trans-Octaprenyl diphosphate | chloroplast | - | TH1 [At1g22940] or SPS1 [At1g78510] or AT2G18620 [At2g18620] or AT3G14510 [At3g14510] or AT3G14530 [At3g14530] or GGPS3 [At3g14550] or AT3G29430 [At3g29430] or AT3G32040 [At3g32040] or GGPS1 [At4g36810] | -
R01375: L-glutamine:phenylpyruvate aminotransferase | Glutamine + H+, proton + Phenylpyruvate ⇌ Phenylalanine + 2-Oxoglutaramate | chloroplast | 2.6.1.64 | - | -
R09748: FADH2:NAD+ oxidoreductase | NAD+ + FADH2 ⇌ NADH + H+, proton + FAD; Flavin adenine dinucleotide | chloroplast | 1.5.1.36, 1.5.1.37, 1.5.1.45 | - | -
NADH_dmg_h: spontaneous NADH damaging; MNXR117736 | H2O, water + NADH + 2 H+, proton → (6S)-6beta-Hydroxy-1,4,5,6-tetrahydronicotinamide-adenine dinucleotide | chloroplast | - | - | -
R03409: guanosine 3'-diphosphate 5'-triphosphate 5'-phosphohydrolase | H2O, water + Guanosine 3'-diphosphate 5'-triphosphate ⇌ Orthophosphate + H+, proton + Guanosine 3',5'-bis(diphosphate) | chloroplast | 3.6.1.11, 3.6.1.40 | - | -
R05861: D-alanine:oxygen oxidoreductase (deaminating) | H2O, water + O2, oxygen + D-Alanine → Ammonia + Pyruvate + Hydrogen peroxide | chloroplast | 1.4.3.19, 1.4.3.3 | - | -
NADPH_dmg_h: spontaneous NADPH damaging; MNXR159750 | H2O, water + NADPH → (6S)-6beta-Hydroxy-1,4,5,6-tetrahydronicotinamide-adenine dinucleotide phosphate | chloroplast | - | - | -
R11528: L-cysteine:sulfur-acceptor sulfurtransferase | Cysteine + [Protein]-L-cysteine ⇌ L-Alanine + [Protein]-S-sulfanyl-L-cysteine | chloroplast | 2.8.1.7 | CPNIFS [At1g08490] | -
R11529: [enzyme]-S-sulfanylcysteine:sulfur-acceptor sulfurtransferase | [Protein]-L-cysteine + [Enzyme]-S-sulfanylcysteine ⇌ [Enzyme]-cysteine + [Protein]-S-sulfanyl-L-cysteine | chloroplast | 2.8.1.7 | CPNIFS [At1g08490] | -
R12689 | Mercaptopyruvate + [Protein]-L-cysteine → Pyruvate + H+, proton + [Protein]-S-sulfanyl-L-cysteine | chloroplast | 2.8.1.2 | - | -
R01220: 5,10-methylenetetrahydrofolate:NADP+ oxidoreductase | NADP+ + 5,10-Methylenetetrahydrofolate ⇌ NADPH + 5,10-Methenyltetrahydrofolate | chloroplast | 1.5.1.5 | AT4G00600 [At4g00600] or EMB3127 [At4g00620] | -
R01843: ATP:Sedoheptulose 7-phosphate 1-phosphotransferase | Adenosine 5-triphosphate + Sedoheptulose 7-phosphate → Adenosine 5-diphosphate + H+, proton + Sedoheptulose 1,7-bisphosphate | chloroplast | 2.7.1.11 | PFK5 [At2g22480] or PFK4 [At5g61580] | -
R07916: geranylgeranyl-diphosphate:geranylgeranyl-diphosphate geranylgeranyltransferase | 2 Geranylgeranyl_diphosphate → 2 Diphosphate, Pyrophosphate + all-trans-Phytoene | chloroplast | 2.5.1.32 | PSY [At5g17230] | -
R10055: violaxanthin:ascorbate oxidoreductase | 2 Ascorbate + Violaxanthin → 2 H2O, water + 2 Dehydroascorbate + Zeaxanthin | chloroplast | 1.23.5.1 | NPQ1 [At1g08550] | -
R00092: Fe2+:NAD+ oxidoreductase; | NADH + 2 Fe3+ → NAD+ + H+, proton + 2 Fe2+ | chloroplast | 1.16.1.7 | FRO7 [At5g49740] | -
R07510 | 15-cis-Phytoene + 2 Plastoquinone-9 → 9,9'-dicis-zeta-Carotene + 2 Plastoquinol-9 | chloroplast | 1.14.99.- | CCD1 [At3g63520] or NCED4 [At4g19170] | -
R02200: valine:(S)-3-methyl-2-oxopentanoate aminotransferase | L-Valine + (S)-3-Methyl-2-oxopentanoic acid → H+, proton + 3-Methyl-2-oxobutanoate + L-Isoleucine | chloroplast | 2.6.1.32 | - | -
R03052: 2-acetolactate methylmutase | 2-Acetolactate → 3-Hydroxy-3-methyl-2-oxobutanoic acid | chloroplast | 5.4.99.3 | - | -

Genes: GR, PKp3, PKP-ALPHA, PKP-BETA1, HXK3, PFK5, PFK4, AT4G00600, EMB3127, PDH-E1 ALPHA, PDH-E1 BETA, AT2G34590, CSR1, PGI1, GLU2, GLU1, GLT1, AT4G36390, CARB, CARA, CPNIFS, HDH, AT1G31220, APK, AKN2, APK4, TH1, SPS1, AT2G18620, AT3G14510, AT3G14530, GGPS3, AT3G29430, AT3G32040, GGPS1, PSY, INV-E, NPQ1, ADCL, NTRC, ACD1, AT2G04700, CRD1, FRO7, OASB, CCD1, NCED4, SUS2, IM